AGORA2 Streptococcus agalactiae GB00955: Cell wall biosynthesis
Organism: Streptococcus agalactiae GB00955
60 reactions and 33 genes.

1. R07384 (CDPEAS)
   CMP + 2 proton + Plasmenylethanolamine <=> 1-Alkenyl-2-acylglycerol + CDP-ethanolamine(1-)  (cytosol)
   Genes: mraY or SAG0369_RS115260

2. CDP-glycerol polyglycerophosphate glycerophosphotransferase (CDPGLYCGPT)
   N-Acetyl-beta-D-mannosaminyl-1,4-N-acetyl-D- glucosaminyldiphosphoundecaprenol + 45 CDPglycerol <=> 45 CMP + 45 proton + Prenol-45n teichoic acid  (cytosol)

3. D-alanine-polyphosphoribitol ligase (ALAPGPL)
   45 D-alanine + 45 ATP + Prenol-45n teichoic acid => 45 AMP + 45 Water + 45 Diphosphate + Prenol-45n teichoic acid-alanine substituted  (cytosol)
   Genes: SAG0369_RS114350 and SAG0369_RS114345 and (dltC or SAG0369_RS114355) and SAG0369_RS114360

4. Teichoic acid D-alanine substituted export (TECAAE)
   Peptidoglycan polymer (n-1 subunits) + Prenol-45n teichoic acid-alanine substituted <=> glycerol teichoic acid (n=45), linked, D-ala substituted + Undecaprenyl phosphate  (cytosol)

5. UDP-N-acetylglucosamine:undecaprenylphosphate N-acetylglucosamine -1-phosphate transferase (ACGAMT), EC 2.7.8.33
   UDP-N-acetyl-alpha-D-glucosamine(2-) + Undecaprenyl phosphate => UMP + Undecaprenyl diphospho N-acetyl-glucosamine  (cytosol)
   Genes: SAG0369_RS111970

6. Minor teichoic acid synthesis (n=30) (TECA4S)
   Water + 30 UDP-N-acetyl-D-galactosamine(2-) + 30 UDPglucose <=> minor teichoic acid (acetylgalactosamine glucose phosphate, n=30) + 30 UDP + 30 UMP  (cytosol)

7. phospho-N-acetylmuramoyl-pentapeptide-transferase (gamma-glutamate) (PAPPT2), EC 2.7.8.13
   UDP-N-acetylmuramoyl-L-alanyl-gamma-D-glutamyl-L-lysyl-D-alanyl-D-alanine + Undecaprenyl phosphate => Undecaprenyl-diphospho-N-acetylmuramoyl-L-alanyl-gamma-D-glutamyl-L-lysyl-D-alanyl-D-alanine + UMP  (cytosol)
   Genes: mraY or SAG0369_RS115260

8. UDP-N-acetylglucosamine-N-acetylmuramyl-(pentapeptide)pyrophosphoryl-undecaprenol N-acetylglucosamine transferase (UAGPT2), EC 2.4.1.227
   Undecaprenyl-diphospho-N-acetylmuramoyl-L-alanyl-gamma-D-glutamyl-L-lysyl-D-alanyl-D-alanine + UDP-N-acetyl-alpha-D-glucosamine(2-) => proton + Undecaprenyl-diphospho-N-acetylmuramoyl-(N-acetylglucosamine)-L-alanyl-gamma-D-glutamyl-L-lysyl-D-alanyl-D-alanine + UDP  (cytosol)
   Genes: QOR44_RS02635 or SAG0369_RS111075

9. glutamine synthetase (uaaGgla) (GLNSP2), EC 6.3.1.2
   ATP + Ammonium + Undecaprenyl-diphospho-N-acetylmuramoyl-(N-acetylglucosamine)-L-alanyl-gamma-D-glutamyl-L-lysyl-D-alanyl-D-alanine => ADP + proton + hydrogenphosphate + Undecaprenyl-diphospho-N-acetylmuramoyl-(N-acetylglucosamine)-L-alanyl-D-isoglutaminyl-L-lysyl-D-alanyl-D-alanine  (cytosol)
   Genes: SAG0369_RS114480

10. phospho-N-acetylmuramoyl-pentapeptide-transferase (meso-2,6-diaminopimelate) (PAPPT3), EC 2.7.8.13
   Undecaprenyl phosphate + UDP-N-acetylmuramoyl-L-alanyl-D-glutamyl-meso-2,6-diaminopimeloyl-D-alanyl-D-alanine => Undecaprenyl-diphospho-N-acetylmuramoyl-L-alanyl-D-glutamyl-meso-2,6-diaminopimeloyl-D-alanyl-D-alanine + UMP  (cytosol)
   Genes: SAG0369_RS115260 or mraY

11. UDP-N-acetylglucosamine-N-acetylmuramyl-(pentapeptide)pyrophosphoryl-undecaprenol N-acetylglucosamine transferase (UAGPT3), EC 2.4.1.227
   UDP-N-acetyl-alpha-D-glucosamine(2-) + Undecaprenyl-diphospho-N-acetylmuramoyl-L-alanyl-D-glutamyl-meso-2,6-diaminopimeloyl-D-alanyl-D-alanine => proton + Undecaprenyl-diphospho-N-acetylmuramoyl-(N-acetylglucosamine)-L-ala-D-glu-meso-2,6-diaminopimeloyl-D-ala-D-ala + UDP  (cytosol)
   Genes: SAG0369_RS111075 or QOR44_RS02635

12. glutamine synthetase (uaagmda) (GLNSP3), EC 6.3.1.2
   ATP + Ammonium + Undecaprenyl-diphospho-N-acetylmuramoyl-(N-acetylglucosamine)-L-ala-D-glu-meso-2,6-diaminopimeloyl-D-ala-D-ala => ADP + proton + hydrogenphosphate + Undecaprenyl-diphospho-N-acetylmuramoyl-(N-acetylglucosamine)-L-alanyl-D-glutaminyl-meso-2,6-diaminopimeloyl-D-alanyl-D-alanine  (cytosol)
   Genes: SAG0369_RS114480

13. Peptidoglycan subunit synthesis (PEPGLY)
   Peptidoglycan polymer (n-1 subunits) + proton + Undecaprenyl-diphospho-N-acetylmuramoyl-(N-acetylglucosamine)-L-ala-D-glu-meso-2,6-diaminopimeloyl-D-ala-D-ala => Peptidoglycan polymer (n subunits) + Carbon dioxide + Undecaprenyl diphosphate  (cytosol)
   Genes: SAG0369_RS118410 or SAG0369_RS115310 or SAG0369_RS113065

14. undecaprenyl-diphosphatase (UDCPDP), EC 3.6.1.27
   Water + Undecaprenyl diphosphate => proton + hydrogenphosphate + Undecaprenyl phosphate  (cytosol)
   Genes: WP_000905327.1 or SAG0369_RS111980

15. Teichoic acid glucose substituted export (TECAGE)
   Peptidoglycan polymer (n-1 subunits) + Prenol-45n teichoic acid-glucose substituted <=> glycerol teichoic acid (n=45), linked, glucose substituted + Undecaprenyl phosphate  (cytosol)

16. Teichoic acid unsubstituted export (TECAUE)
   Peptidoglycan polymer (n-1 subunits) + Prenol-45n teichoic acid <=> glycerol teichoic acid (n=45), linked, unsubstituted + Undecaprenyl phosphate  (cytosol)

17. Polyglycerol-phosphate alpha-glucosyltransferase (PGPGT)
   Prenol-45n teichoic acid + 45 UDPglucose <=> 45 proton + Prenol-45n teichoic acid-glucose substituted + 45 UDP  (cytosol)

18. Ethanolamine ammonia-lyase (ETHAAL), EC 4.3.1.7
   Ethanolamine => Acetaldehyde + Ammonium  (cytosol)
   Genes: WP_000572887.1 or SAG0369_RS114005

19. glucosamine-1-phosphate N-acetyltransferase (G1PACT), EC 2.3.1.157
   Acetyl-CoA + D-Glucosamine 1-phosphate => N-Acetyl-D-glucosamine 1-phosphate + Coenzyme A + proton  (cytosol)
   Genes: 1154960.3.594_5_4.peg

20. glutamine synthetase (uaaAgld) (GLNSP1), EC 6.3.1.2
   ATP + Ammonium + Undecaprenyl-diphospho-N-acetylmuramoyl-(N-acetylglucosamine)-L-alanyl-D-glutamyl-L-lysyl-D-alanyl-D-alanine => ADP + proton + hydrogenphosphate + Undecaprenyl-diphospho-N-acetylmuramoyl-(N-acetylglucosamine)-L-alanyl-D-glutaminyl-L-lysyl-D-alanyl-D-alanine  (cytosol)
   Genes: SAG0369_RS114480

21. Hexadecanoyl(palmitoyl)-glycerol-3-phosphate O-acyltransferase (HDG3PACT)
   Glycerol 3-phosphate + fa6coa,Iso-C16:0 CoA Isohexadecanoyl-CoA <=> 1-hexadecanoyl-sn-glycerol 3-phosphate + Coenzyme A  (cytosol)
   Genes: WP_001877125.1 or (SAG0369_RS113885 and SAG0369_RS112885)

22. isoheptadecanoyl-UDP-glucosyltransferase (monoglucosyl) (IHDUDPMG)
   1,2-Diisoheptadecanoyl-sn-glycerol + UDPglucose <=> proton + Monoglucosyl-1,2 diisoheptadecanoylglycerol + UDP  (cytosol)

23. isoheptadecanoyl-UDP-glucosyltransferase (diglucosyl) (IHDUDPG)
   Monoglucosyl-1,2 diisoheptadecanoylglycerol + UDPglucose <=> Diglucosyl-1,2 diisoheptadecanoylglycerol + proton + UDP  (cytosol)

24. isoheptadecanoyl-lipoteichoic acid synthesis (n=24), linked, unsubstituted (TECA1SI17), EC 2.7.8.12
   24 CDPglycerol + Diglucosyl-1,2 diisoheptadecanoylglycerol <=> 24 CMP + 24 proton + Isoheptadecanoyllipoteichoic acid (n=24), linked, unsubstituted  (cytosol)

25. Isoheptadecanoyl-lipoteichoic acid synthesis n=24 linked glucose substituted (TECA2SI17)
   Isoheptadecanoyllipoteichoic acid (n=24), linked, unsubstituted + 24 UDPglucose <=> 24 proton + Isoheptadecanoyllipoteichoic acid (n=24), linked, glucose substituted + 24 UDP  (cytosol)

26. Isoheptadecanoyl-lipoteichoic acid synthesis n=24 unlinked D-alanine substituted (TECA3SI17)
   24 D-alanine + 24 ATP + Isoheptadecanoyllipoteichoic acid (n=24), linked, unsubstituted => 24 AMP + 24 Water + Isoheptadecanoyllipoteichoic acid (n=24), linked, D-alanine substituted + 24 Diphosphate  (cytosol)
   Genes: SAG0369_RS114360

27. isoheptadecanoyl-lipoteichoic acid synthesis (n=24), linked, N-acetylglucosamine substituted (TECA5SI17), EC 2.7.8.-
   Isoheptadecanoyllipoteichoic acid (n=24), linked, unsubstituted + 24 UDP-N-acetyl-alpha-D-glucosamine(2-) <=> 24 proton + Isoheptadecanoyllipoteichoic acid (n=24), linked, N-acetyl-D-glucosamine + 24 UDP  (cytosol)
   Genes: SAG0369_RS111970

28. phosphoglucosamine mutase (PGAMT), EC 5.4.2.10
   D-Glucosamine 1-phosphate <=> D-Glucosamine 6-phosphate  (cytosol)
   Genes: 1154960.3.56_3.peg

29. Stearoyl-glycerol-3-phosphate O-acyltransferase (SGAT)
   Glycerol 3-phosphate + Stearoyl-CoA (n-C18:0CoA) => 1-octadecanoyl-sn-glycerol 3-phosphate + Coenzyme A  (cytosol)
   Genes: WP_001877125.1 or (SAG0369_RS113885 and SAG0369_RS112885)

30. Stearoyl-UDP-glucosyltransferase monoglucosyl (SUDPMGT)
   1,2-Diacyl-sn-glycerol (dioctadecanoyl, n-C18:0) + UDPglucose => proton + Monoglucosyl-1,2 distearoylglycerol + UDP  (cytosol)

31. Stearoyl-UDP-glucosyltransferase diglucosyl (SUDPDGT)
   Monoglucosyl-1,2 distearoylglycerol + UDPglucose => Diglucosyl-1,2 distearoylglycerol + proton + UDP  (cytosol)

32. stearoyl-lipoteichoic acid synthesis (n=24), linked, unsubstituted (TECA1S180), EC 2.7.8.12
   24 CDPglycerol + Diglucosyl-1,2 distearoylglycerol <=> 24 CMP + 24 proton + Stearoyllipoteichoic acid (n=24), linked, unsubstituted  (cytosol)

33. Stearoyl-lipoteichoic acsd synthesis n=24 linked glucose substituted (TECA2S180)
   Stearoyllipoteichoic acid (n=24), linked, unsubstituted + 24 UDPglucose <=> 24 proton + Stearoyllipoteichoic acid (n=24), linked, glucose substituted + 24 UDP  (cytosol)

34. Stearoyl-lipoteichoic acid synthesis n=24 unlinked D-alanine substituted (TECA3S180)
   24 D-alanine + 24 ATP + Stearoyllipoteichoic acid (n=24), linked, unsubstituted => 24 AMP + 24 Water + 24 Diphosphate + Stearoyllipoteichoic acid (n=24), linked, D-alanine substituted  (cytosol)
   Genes: SAG0369_RS114360

35. stearoyl-lipoteichoic acid synthesis (n=24), linked, N-acetylglucosamine substituted (TECA5S180), EC 2.7.8.-
   Stearoyllipoteichoic acid (n=24), linked, unsubstituted + 24 UDP-N-acetyl-alpha-D-glucosamine(2-) <=> 24 proton + Stearoyllipoteichoic acid (n=24), linked, N-acetyl-D-glucosamine + 24 UDP  (cytosol)
   Genes: SAG0369_RS111970

36. Tetradecanoyl-CoA(myristoyl)-glycerol-3-phosphate O-acyltransferase (TDG3PACT)
   Glycerol 3-phosphate + Tetradecanoyl-CoA (n-C14:0CoA) <=> 1-tetradecanoyl-sn-glycerol 3-phosphate + Coenzyme A  (cytosol)
   Genes: WP_001877125.1 or (SAG0369_RS112885 and SAG0369_RS113885)

37. DTDP-4-Dehydrorhamnose 3, 5-Epimerase (TDPDRE), EC 5.1.3.13
   dTDP-4-dehydro-6-deoxy-alpha-D-glucose(2-) => dTDP-4-dehydro-6-deoxy-L-mannose(2-)  (cytosol)
   Genes: SAG0369_RS113625 or WP_000139159.1

38. anteisoheptadecanoyl-lipoteichoic acid synthesis (n=24), linked, unsubstituted (TECA1SAI17), EC 2.7.8.12
   24 CDPglycerol + Diglucosyl-1,2 dianteisoheptadecanoylglycerol <=> Anteisoheptadecanoyllipoteichoic acid (n=24), linked, unsubstituted + 24 CMP + 24 proton  (cytosol)

39. Anteisoheptadecanoyl-lipoteichoic acid synthesis n=24 linked glucose substituted (TECA2SAI17)
   Anteisoheptadecanoyllipoteichoic acid (n=24), linked, unsubstituted + 24 UDPglucose <=> Anteisoheptadecanoyllipoteichoic acid (n=24), linked, glucose substituted + 24 proton + 24 UDP  (cytosol)

40. Anteisoheptadecanoyl-lipoteichoic acid synthesis n=24 unlinked D-alanine substituted (TECA3SAI17)
   Anteisoheptadecanoyllipoteichoic acid (n=24), linked, unsubstituted + 24 D-alanine + 24 ATP => Anteisoheptadecanoyllipoteichoic acid (n=24), linked, D-alanine substituted + 24 AMP + 24 Water + 24 Diphosphate  (cytosol)
   Genes: SAG0369_RS114360

41. anteisoheptadecanoyl-lipoteichoic acid synthesis (n=24), linked, N-acetylglucosamine substituted (TECA5SAI17), EC 2.7.8.-
   Anteisoheptadecanoyllipoteichoic acid (n=24), linked, unsubstituted + 24 UDP-N-acetyl-alpha-D-glucosamine(2-) <=> Anteisoheptadecanoyllipoteichoic acid (n=24), linked, N-acetyl-D-glucosamine + 24 proton + 24 UDP  (cytosol)
   Genes: SAG0369_RS111970

42. Myristoyl-lipoteichoic acid synthesis n=24 unlinked D-alanine substituted (TECA3S140)
   24 D-alanine + 24 ATP + Myristoyllipoteichoic acid (n=24), linked, unsubstituted => 24 AMP + 24 Water + Myristoyllipoteichoic acid (n=24), linked, D-alanine substituted + 24 Diphosphate  (cytosol)
   Genes: SAG0369_RS114360

43. Palmitoyl-lipoteichoic acid synthesis n=24 unlinked D-alanine substituted (TECA3S160)
   24 D-alanine + 24 ATP + Palmitoyllipoteichoic acid (n=24), linked, unsubstituted => 24 AMP + 24 Water + Palmitoyllipoteichoic acid (n=24), linked, D-alanine substituted + 24 Diphosphate  (cytosol)
   Genes: SAG0369_RS114360

44. Anteisopentadecanoyl-lipoteichoic acid synthesis n=24 unlinked D-alanine substituted (TECA3SAI15)
   Anteisopentadecanoyllipoteichoic acid (n=24), linked, unsubstituted + 24 D-alanine + 24 ATP => Anteisopentadecanoyllipoteichoic acid (n=24), linked, D-alanine substituted + 24 AMP + 24 Water + 24 Diphosphate  (cytosol)
   Genes: SAG0369_RS114360

45. Isotetradecanoyl-lipoteichoic acid synthesis n=24 unlinked D-alanine substituted (TECA3SI14)
   24 D-alanine + 24 ATP + Isotetradecanoyllipoteichoic acid (n=24), linked, unsubstituted => 24 AMP + 24 Water + Isotetradecanoyllipoteichoic acid (n=24), linked, D-alanine substituted + 24 Diphosphate  (cytosol)
   Genes: SAG0369_RS114360

46. Isopentadecanoyl-lipoteichoic acid synthesis n=24 unlinked D-alanine substituted (TECA3SI15)
   24 D-alanine + 24 ATP + Isopentadecanoyllipoteichoic acid (n=24), linked, unsubstituted => 24 AMP + 24 Water + Isopentadecanoyllipoteichoic acid (n=24), linked, D-alanine substituted + 24 Diphosphate  (cytosol)
   Genes: SAG0369_RS114360

47. Isohexadecanoyl-lipoteichoic acid synthesis n=24 unlinked D-alanine substituted (TECA3SI16)
   24 D-alanine + 24 ATP + Isohexadecanoyllipoteichoic acid (n=24), linked, unsubstituted => 24 AMP + 24 Water + Isohexadecanoyllipoteichoic acid (n=24), linked, D-alanine substituted + 24 Diphosphate  (cytosol)
   Genes: SAG0369_RS114360

48. myristoyl-lipoteichoic acid synthesis (n=24), linked, N-acetylglucosamine substituted (TECA5S140), EC 2.7.8.-
   Myristoyllipoteichoic acid (n=24), linked, unsubstituted + 24 UDP-N-acetyl-alpha-D-glucosamine(2-) <=> 24 proton + Myristoyllipoteichoic acid (n=24), linked, N-acetyl-D-glucosamine + 24 UDP  (cytosol)
   Genes: SAG0369_RS111970

49. palmitoyl-lipoteichoic acid synthesis (n=24), linked, N-acetylglucosamine substituted (TECA5S160), EC 2.7.8.-
   Palmitoyllipoteichoic acid (n=24), linked, unsubstituted + 24 UDP-N-acetyl-alpha-D-glucosamine(2-) <=> 24 proton + Palmitoyllipoteichoic acid (n=24), linked, N-acetyl-D-glucosamine + 24 UDP  (cytosol)
   Genes: SAG0369_RS111970

50. anteisopentadecanoyl-lipoteichoic acid synthesis (n=24), linked, N-acetylglucosamine substituted (TECA5SAI15), EC 2.7.8.-
   Anteisopentadecanoyllipoteichoic acid (n=24), linked, unsubstituted + 24 UDP-N-acetyl-alpha-D-glucosamine(2-) <=> Anteisopentadecanoyllipoteichoic acid (n=24), linked, N-acetyl-D-glucosamine + 24 proton + 24 UDP  (cytosol)
   Genes: SAG0369_RS111970

51. isotetradecanoyl-lipoteichoic acid synthesis (n=24), linked, N-acetylglucosamine substituted (TECA5SI14), EC 2.7.8.-
   Isotetradecanoyllipoteichoic acid (n=24), linked, unsubstituted + 24 UDP-N-acetyl-alpha-D-glucosamine(2-) <=> 24 proton + Isotetradecanoyllipoteichoic acid (n=24), linked, N-acetyl-D-glucosamine + 24 UDP  (cytosol)
   Genes: SAG0369_RS111970

52. isopentadecanoyl-lipoteichoic acid synthesis (n=24), linked, N-acetylglucosamine substituted (TECA5SI15), EC 2.7.8.-
   Isopentadecanoyllipoteichoic acid (n=24), linked, unsubstituted + 24 UDP-N-acetyl-alpha-D-glucosamine(2-) <=> 24 proton + Isopentadecanoyllipoteichoic acid (n=24), linked, N-acetyl-D-glucosamine + 24 UDP  (cytosol)
   Genes: SAG0369_RS111970

53. isohexadecanoyl-lipoteichoic acid synthesis (n=24), linked, N-acetylglucosamine substituted (TECA5SI16), EC 2.7.8.-
   Isohexadecanoyllipoteichoic acid (n=24), linked, unsubstituted + 24 UDP-N-acetyl-alpha-D-glucosamine(2-) <=> 24 proton + Isohexadecanoyllipoteichoic acid (n=24), linked, N-acetyl-D-glucosamine + 24 UDP  (cytosol)
   Genes: SAG0369_RS111970

54. UDP-N-acetylenolpyruvoylglucosamine reductase (UAPGR), EC 1.1.1.158
   proton + Nicotinamide adenine dinucleotide phosphate - reduced + UDP-N-acetyl-3-O-(1-carboxyvinyl)-D-glucosamine => Nicotinamide adenine dinucleotide phosphate + UDP-N-acetylmuramate  (cytosol)
   Genes: SAG0369_RS112645 or murB

55. UDP-N-acetylmuramoyl-L-alanine synthetase (UAMAS), EC 6.3.2.8
   L-alanine + ATP + UDP-N-acetylmuramate => ADP + proton + hydrogenphosphate + UDP-N-acetylmuramoyl-L-alanine  (cytosol)
   Genes: SAG0369_RS117350

56. UDP-N-acetylmuramoyl-L-alanyl-D-glutamate synthetase (UAMAGS), EC 6.3.2.9
   ATP + D-Glutamate + UDP-N-acetylmuramoyl-L-alanine => ADP + proton + hydrogenphosphate + UDP-N-acetylmuramoyl-L-alanyl-D-glutamate  (cytosol)
   Genes: murD or SAG0369_RS111070

57. UDP-N-acetylmuramoyl-L-alanyl-D-glutamate:L-lysine ligase (AMAGLL)
   ATP + L-lysine + UDP-N-acetylmuramoyl-L-alanyl-D-glutamate <=> ADP + proton + hydrogenphosphate + UDP-N-acetylmuramoyl-L-alanyl-alpha-D-glutamyl-L-lysine  (cytosol)
   Genes: SAG0369_RS117685 or QOR44_RS02240

58. UDP-N-acetylmuramoyl-L-alanyl-D-glutamyl-meso-2,6-diaminopimelate synthetase (UAAGDS), EC 6.3.2.13
   meso-2,6-Diaminoheptanedioate + ATP + UDP-N-acetylmuramoyl-L-alanyl-D-glutamate => ADP + proton + hydrogenphosphate + UDP-N-acetylmuramoyl-L-alanyl-D-gamma-glutamyl-meso-2,6-diaminopimelate  (cytosol)

59. UDP-N-acetylmuramoyl-L-alanyl-D-glutamyl-meso-2,6-diaminopimeloyl-D-alanyl-D-alanine synthetase (UGMDDS), EC 6.3.2.15
   D-Alanyl-D-alanine + ATP + UDP-N-acetylmuramoyl-L-alanyl-D-gamma-glutamyl-meso-2,6-diaminopimelate => ADP + proton + hydrogenphosphate + UDP-N-acetylmuramoyl-L-alanyl-D-glutamyl-meso-2,6-diaminopimeloyl-D-alanyl-D-alanine  (cytosol)

60. Undecaprenyl diphosphate synthase (UDCPDPS), EC 2.5.1.31
   Farnesyl diphosphate + 8 Isopentenyl diphosphate => 8 Diphosphate + Undecaprenyl diphosphate  (cytosol)
   Genes: SAG0369_RS116670